# Fatty acid metabolism - Aerococcus sanguinicola
KEGG pathway asan01212
Organism: Aerococcus sanguinicola (Prokaryotes > Bacteria > Bacilli > Aerococcus)
The steps and any description are KEGG's general ones. This genome's genes are matched to them by orthology.
Class: Pathway map

[Fatty acid biosynthesis, elongation (module M00083, complete in this genome)]
1) Acetyl-[acyl-carrier protein] + Malonyl-[acyl-carrier protein] => Acetoacetyl-[acp]. Acetyl-[acyl-carrier protein] + Malonyl-[acyl-carrier protein] <=> Acetoacetyl-[acp] + CO2 + Acyl-carrier protein (R04355, EC 2.3.1.179). Catalysed by 3-oxoacyl-[acyl-carrier-protein] synthase II: AWM72_00550, AWM72_08900.
2) Acetoacetyl-[acp] => (3R)-3-Hydroxybutanoyl-[acyl-carrier protein]. (3R)-3-Hydroxybutanoyl-[acyl-carrier protein] + NADP+ <=> Acetoacetyl-[acp] + NADPH + H+ (R04533, EC 1.1.1.100). Catalysed by 3-oxoacyl-[acyl-carrier protein] reductase: AWM72_03575, AWM72_05170, AWM72_08905.
3) (3R)-3-Hydroxybutanoyl-[acyl-carrier protein] => But-2-enoyl-[acyl-carrier protein]. (3R)-3-Hydroxybutanoyl-[acyl-carrier protein] <=> But-2-enoyl-[acyl-carrier protein] + H2O (R04428, EC 4.2.1.59). Catalysed by 3-hydroxyacyl-[acyl-carrier-protein] dehydratase: AWM72_08890.
4) But-2-enoyl-[acyl-carrier protein] => Butyryl-[acp]. Butyryl-[acp] + NAD+ <=> But-2-enoyl-[acyl-carrier protein] + NADH + H+ (R04429, EC 1.3.1.9). Catalysed by enoyl-[acyl-carrier protein] reductase / trans-2-enoyl-CoA reductase (NAD+): AWM72_06435; enoyl-[acyl-carrier protein] reductase II: AWM72_00510, AWM72_08915.
5) Butyryl-[acp] + Malonyl-[acyl-carrier protein] => 3-Oxohexanoyl-[acp]. Butyryl-[acp] + Malonyl-[acyl-carrier protein] <=> 3-Oxohexanoyl-[acp] + CO2 + Acyl-carrier protein (R04952, EC 2.3.1.179). Catalysed by 3-oxoacyl-[acyl-carrier-protein] synthase II: AWM72_00550, AWM72_08900.
6) 3-Oxohexanoyl-[acp] => (3R)-3-Hydroxyhexanoyl-[acyl-carrier protein]. (3R)-3-Hydroxyhexanoyl-[acyl-carrier protein] + NADP+ <=> 3-Oxohexanoyl-[acp] + NADPH + H+ (R04953, EC 1.1.1.100). Catalysed by 3-oxoacyl-[acyl-carrier protein] reductase: AWM72_03575, AWM72_05170, AWM72_08905.
7) (3R)-3-Hydroxyhexanoyl-[acyl-carrier protein] => trans-Hex-2-enoyl-[acp]. (3R)-3-Hydroxyhexanoyl-[acyl-carrier protein] <=> trans-Hex-2-enoyl-[acp] + H2O (R04954, EC 4.2.1.59). Catalysed by 3-hydroxyacyl-[acyl-carrier-protein] dehydratase: AWM72_08890.
8) trans-Hex-2-enoyl-[acp] => Hexanoyl-[acp]. Hexanoyl-[acp] + NAD+ <=> trans-Hex-2-enoyl-[acp] + NADH + H+ (R04955, EC 1.3.1.9). Catalysed by enoyl-[acyl-carrier protein] reductase / trans-2-enoyl-CoA reductase (NAD+): AWM72_06435; enoyl-[acyl-carrier protein] reductase II: AWM72_00510, AWM72_08915.
9) Hexanoyl-[acp] + Malonyl-[acyl-carrier protein] => 3-Oxooctanoyl-[acp]. Hexanoyl-[acp] + Malonyl-[acyl-carrier protein] <=> 3-Oxooctanoyl-[acp] + CO2 + Acyl-carrier protein (R04957, EC 2.3.1.179). Catalysed by 3-oxoacyl-[acyl-carrier-protein] synthase II: AWM72_00550, AWM72_08900.
10) 3-Oxooctanoyl-[acp] => (3R)-3-Hydroxyoctanoyl-[acyl-carrier protein]. (3R)-3-Hydroxyoctanoyl-[acyl-carrier protein] + NADP+ <=> 3-Oxooctanoyl-[acp] + NADPH + H+ (R04536, EC 1.1.1.100). Catalysed by 3-oxoacyl-[acyl-carrier protein] reductase: AWM72_03575, AWM72_05170, AWM72_08905.
11) (3R)-3-Hydroxyoctanoyl-[acyl-carrier protein] => trans-Oct-2-enoyl-[acp]. (3R)-3-Hydroxyoctanoyl-[acyl-carrier protein] <=> trans-Oct-2-enoyl-[acp] + H2O (R04537, EC 4.2.1.59). Catalysed by 3-hydroxyacyl-[acyl-carrier-protein] dehydratase: AWM72_08890.
12) trans-Oct-2-enoyl-[acp] => Octanoyl-[acp]. Octanoyl-[acp] + NAD+ <=> trans-Oct-2-enoyl-[acp] + NADH + H+ (R04958, EC 1.3.1.9). Catalysed by enoyl-[acyl-carrier protein] reductase / trans-2-enoyl-CoA reductase (NAD+): AWM72_06435; enoyl-[acyl-carrier protein] reductase II: AWM72_00510, AWM72_08915.
13) Octanoyl-[acp] + Malonyl-[acyl-carrier protein] => 3-Oxodecanoyl-[acp]. Octanoyl-[acp] + Malonyl-[acyl-carrier protein] <=> 3-Oxodecanoyl-[acp] + CO2 + Acyl-carrier protein (R04960, EC 2.3.1.179). Catalysed by 3-oxoacyl-[acyl-carrier-protein] synthase II: AWM72_00550, AWM72_08900.
14) 3-Oxodecanoyl-[acp] => (3R)-3-Hydroxydecanoyl-[acyl-carrier protein]. (3R)-3-Hydroxydecanoyl-[acyl-carrier protein] + NADP+ <=> 3-Oxodecanoyl-[acp] + NADPH (R04534, EC 1.1.1.100). Catalysed by 3-oxoacyl-[acyl-carrier protein] reductase: AWM72_03575, AWM72_05170, AWM72_08905.
15) (3R)-3-Hydroxydecanoyl-[acyl-carrier protein] => trans-Dec-2-enoyl-[acp]. (3R)-3-Hydroxydecanoyl-[acyl-carrier protein] <=> trans-Dec-2-enoyl-[acp] + H2O (R04535, EC 4.2.1.59). Catalysed by 3-hydroxyacyl-[acyl-carrier-protein] dehydratase: AWM72_08890.
16) trans-Dec-2-enoyl-[acp] => Decanoyl-[acp]. Decanoyl-[acp] + NAD+ <=> trans-Dec-2-enoyl-[acp] + NADH + H+ (R04961, EC 1.3.1.9). Catalysed by enoyl-[acyl-carrier protein] reductase / trans-2-enoyl-CoA reductase (NAD+): AWM72_06435; enoyl-[acyl-carrier protein] reductase II: AWM72_00510, AWM72_08915.
17) Decanoyl-[acp] + Malonyl-[acyl-carrier protein] => 3-Oxododecanoyl-[acp]. Decanoyl-[acp] + Malonyl-[acyl-carrier protein] <=> 3-Oxododecanoyl-[acp] + CO2 + Acyl-carrier protein (R04963, EC 2.3.1.179). Catalysed by 3-oxoacyl-[acyl-carrier-protein] synthase II: AWM72_00550, AWM72_08900.
18) 3-Oxododecanoyl-[acp] => (3R)-3-Hydroxydodecanoyl-[acyl-carrier protein]. (3R)-3-Hydroxydodecanoyl-[acyl-carrier protein] + NADP+ <=> 3-Oxododecanoyl-[acp] + NADPH + H+ (R04964, EC 1.1.1.100). Catalysed by 3-oxoacyl-[acyl-carrier protein] reductase: AWM72_03575, AWM72_05170, AWM72_08905.
19) (3R)-3-Hydroxydodecanoyl-[acyl-carrier protein] => trans-Dodec-2-enoyl-[acp]. (3R)-3-Hydroxydodecanoyl-[acyl-carrier protein] <=> trans-Dodec-2-enoyl-[acp] + H2O (R04965, EC 4.2.1.59). Catalysed by 3-hydroxyacyl-[acyl-carrier-protein] dehydratase: AWM72_08890.
20) trans-Dodec-2-enoyl-[acp] => Dodecanoyl-[acyl-carrier protein]. Dodecanoyl-[acyl-carrier protein] + NAD+ <=> trans-Dodec-2-enoyl-[acp] + NADH + H+ (R04724, EC 1.3.1.9). Catalysed by enoyl-[acyl-carrier protein] reductase / trans-2-enoyl-CoA reductase (NAD+): AWM72_06435; enoyl-[acyl-carrier protein] reductase II: AWM72_00510, AWM72_08915.
21) Dodecanoyl-[acyl-carrier protein] + Malonyl-[acyl-carrier protein] => 3-Oxotetradecanoyl-[acp]. Dodecanoyl-[acyl-carrier protein] + Malonyl-[acyl-carrier protein] <=> 3-Oxotetradecanoyl-[acp] + CO2 + Acyl-carrier protein (R04726, EC 2.3.1.179). Catalysed by 3-oxoacyl-[acyl-carrier-protein] synthase II: AWM72_00550, AWM72_08900.
22) 3-Oxotetradecanoyl-[acp] => (3R)-3-Hydroxytetradecanoyl-[acyl-carrier protein]. (3R)-3-Hydroxytetradecanoyl-[acyl-carrier protein] + NADP+ <=> 3-Oxotetradecanoyl-[acp] + NADPH + H+ (R04566, EC 1.1.1.100). Catalysed by 3-oxoacyl-[acyl-carrier protein] reductase: AWM72_03575, AWM72_05170, AWM72_08905.
23) (3R)-3-Hydroxytetradecanoyl-[acyl-carrier protein] => trans-Tetradec-2-enoyl-[acp]. (3R)-3-Hydroxytetradecanoyl-[acyl-carrier protein] <=> trans-Tetradec-2-enoyl-[acp] + H2O (R04568, EC 4.2.1.59). Catalysed by 3-hydroxyacyl-[acyl-carrier-protein] dehydratase: AWM72_08890.
24) trans-Tetradec-2-enoyl-[acp] => Tetradecanoyl-[acp]. Tetradecanoyl-[acp] + NAD+ <=> trans-Tetradec-2-enoyl-[acp] + NADH + H+ (R04966, EC 1.3.1.9). Catalysed by enoyl-[acyl-carrier protein] reductase / trans-2-enoyl-CoA reductase (NAD+): AWM72_06435; enoyl-[acyl-carrier protein] reductase II: AWM72_00510, AWM72_08915.
25) Tetradecanoyl-[acp] + Malonyl-[acyl-carrier protein] => 3-Oxohexadecanoyl-[acp]. Tetradecanoyl-[acp] + Malonyl-[acyl-carrier protein] <=> 3-Oxohexadecanoyl-[acp] + CO2 + Acyl-carrier protein (R04968, EC 2.3.1.179). Catalysed by 3-oxoacyl-[acyl-carrier-protein] synthase II: AWM72_00550, AWM72_08900.
26) 3-Oxohexadecanoyl-[acp] => (3R)-3-Hydroxypalmitoyl-[acyl-carrier protein]. (3R)-3-Hydroxypalmitoyl-[acyl-carrier protein] + NADP+ <=> 3-Oxohexadecanoyl-[acp] + NADPH + H+ (R04543, EC 1.1.1.100). Catalysed by 3-oxoacyl-[acyl-carrier protein] reductase: AWM72_03575, AWM72_05170, AWM72_08905.
27) (3R)-3-Hydroxypalmitoyl-[acyl-carrier protein] => trans-Hexadec-2-enoyl-[acp]. (3R)-3-Hydroxypalmitoyl-[acyl-carrier protein] <=> trans-Hexadec-2-enoyl-[acp] + H2O (R04544, EC 4.2.1.59). Catalysed by 3-hydroxyacyl-[acyl-carrier-protein] dehydratase: AWM72_08890.
28) trans-Hexadec-2-enoyl-[acp] => Hexadecanoyl-[acp]. Hexadecanoyl-[acp] + NAD+ <=> trans-Hexadec-2-enoyl-[acp] + NADH + H+ (R04969, EC 1.3.1.9). Catalysed by enoyl-[acyl-carrier protein] reductase / trans-2-enoyl-CoA reductase (NAD+): AWM72_06435; enoyl-[acyl-carrier protein] reductase II: AWM72_00510, AWM72_08915.

[Fatty acid biosynthesis, initiation (module M00082, partly present)]
1) Acetyl-CoA => Malonyl-CoA. ATP + Acetyl-CoA + HCO3- <=> ADP + Orthophosphate + Malonyl-CoA (R00742, EC 6.4.1.2). Catalysed by acetyl-CoA carboxylase, biotin carboxylase subunit: AWM72_08885; acetyl-CoA carboxylase carboxyl transferase subunit alpha: AWM72_08875; acetyl-CoA carboxylase carboxyl transferase subunit beta: AWM72_08880; acetyl-CoA carboxylase biotin carboxyl carrier protein: AWM72_08895.
2) Malonyl-CoA => Malonyl-[acyl-carrier protein]. Malonyl-CoA + Acyl-carrier protein <=> CoA + Malonyl-[acyl-carrier protein] (R01626, EC 2.3.1.39). Catalysed by [acyl-carrier-protein] S-malonyltransferase: AWM72_08910.
3) From the substrate of step 1: Acetyl-CoA => Acetyl-[acyl-carrier protein]. Reaction R01624. No gene is listed for this step.
4) Acetyl-[acyl-carrier protein] + Malonyl-[acyl-carrier protein] => Acetoacetyl-[acp]. Reaction R04355 (AWM72_00550, AWM72_08900), as in step 1 of module M00083.

[Further reactions]
(S)-3-Hydroxyhexadecanoyl-CoA <=> 3-Oxopalmitoyl-CoA. (S)-3-Hydroxyhexadecanoyl-CoA + NAD+ <=> 3-Oxopalmitoyl-CoA + NADH + H+ (R04737, EC 1.1.1.35). Catalysed by 3-hydroxyacyl-CoA dehydrogenase: AWM72_00500.
3-Oxopalmitoyl-CoA <=> Tetradecanoyl-CoA + Acetyl-CoA. Tetradecanoyl-CoA + Acetyl-CoA <=> CoA + 3-Oxopalmitoyl-CoA (R03991, EC 2.3.1.16). Catalysed by acetyl-CoA acyltransferase: AWM72_00505.
(S)-3-Hydroxytetradecanoyl-CoA <=> 3-Oxotetradecanoyl-CoA. (S)-3-Hydroxytetradecanoyl-CoA + NAD+ <=> 3-Oxotetradecanoyl-CoA + NADH (R04739, EC 1.1.1.35). Catalysed by 3-hydroxyacyl-CoA dehydrogenase: AWM72_00500.
3-Oxotetradecanoyl-CoA <=> Lauroyl-CoA + Acetyl-CoA. Lauroyl-CoA + Acetyl-CoA <=> CoA + 3-Oxotetradecanoyl-CoA (R03858, EC 2.3.1.16). Catalysed by acetyl-CoA acyltransferase: AWM72_00505.
(S)-3-Hydroxydodecanoyl-CoA <=> 3-Oxododecanoyl-CoA. (S)-3-Hydroxydodecanoyl-CoA + NAD+ <=> 3-Oxododecanoyl-CoA + NADH + H+ (R04741, EC 1.1.1.35). Catalysed by 3-hydroxyacyl-CoA dehydrogenase: AWM72_00500.
3-Oxododecanoyl-CoA <=> Decanoyl-CoA + Acetyl-CoA. Decanoyl-CoA + Acetyl-CoA <=> CoA + 3-Oxododecanoyl-CoA (R04742, EC 2.3.1.16). Catalysed by acetyl-CoA acyltransferase: AWM72_00505.
(S)-Hydroxydecanoyl-CoA <=> 3-Oxodecanoyl-CoA. (S)-Hydroxydecanoyl-CoA + NAD+ <=> 3-Oxodecanoyl-CoA + NADH + H+ (R04743, EC 1.1.1.35). Catalysed by 3-hydroxyacyl-CoA dehydrogenase: AWM72_00500.
3-Oxodecanoyl-CoA <=> Octanoyl-CoA + Acetyl-CoA. Octanoyl-CoA + Acetyl-CoA <=> CoA + 3-Oxodecanoyl-CoA (R03778, EC 2.3.1.16). Catalysed by acetyl-CoA acyltransferase: AWM72_00505.
(S)-3-Hydroxyoctanoyl-CoA <=> 3-Oxooctanoyl-CoA. (S)-3-Hydroxyoctanoyl-CoA + NAD+ <=> 3-Oxooctanoyl-CoA + NADH + H+ (R04745, EC 1.1.1.35). Catalysed by 3-hydroxyacyl-CoA dehydrogenase: AWM72_00500.
3-Oxooctanoyl-CoA <=> Hexanoyl-CoA + Acetyl-CoA. Hexanoyl-CoA + Acetyl-CoA <=> CoA + 3-Oxooctanoyl-CoA (R04747, EC 2.3.1.16). Catalysed by acetyl-CoA acyltransferase: AWM72_00505.
(S)-Hydroxyhexanoyl-CoA <=> 3-Oxohexanoyl-CoA. (S)-Hydroxyhexanoyl-CoA + NAD+ <=> 3-Oxohexanoyl-CoA + NADH + H+ (R04748, EC 1.1.1.35). Catalysed by 3-hydroxyacyl-CoA dehydrogenase: AWM72_00500.
3-Oxohexanoyl-CoA <=> Butanoyl-CoA + Acetyl-CoA. Acetyl-CoA + Butanoyl-CoA <=> CoA + 3-Oxohexanoyl-CoA (R01177, EC 2.3.1.16). Catalysed by acetyl-CoA acyltransferase: AWM72_00505.
(S)-3-Hydroxybutanoyl-CoA <=> Acetoacetyl-CoA. (S)-3-Hydroxybutanoyl-CoA + NAD+ <=> Acetoacetyl-CoA + NADH + H+ (R01975, EC 1.1.1.35). Catalysed by 3-hydroxyacyl-CoA dehydrogenase: AWM72_00500.
Acetoacetyl-CoA <=> Acetyl-CoA. 2 Acetyl-CoA <=> CoA + Acetoacetyl-CoA (R00238, EC 2.3.1.16). Catalysed by acetyl-CoA acyltransferase: AWM72_00505.
Hexadecanoyl-[acp] => 3-Oxostearoyl-[acp]. Hexadecanoyl-[acp] + Malonyl-[acyl-carrier protein] <=> 3-Oxostearoyl-[acp] + Acyl-carrier protein + CO2 (R07762, EC 2.3.1.179). Catalysed by 3-oxoacyl-[acyl-carrier-protein] synthase II: AWM72_00550, AWM72_08900.
3-Oxostearoyl-[acp] => (3R)-3-Hydroxyoctadecanoyl-[acyl-carrier protein]. 3-Oxostearoyl-[acp] + NADPH + H+ <=> (3R)-3-Hydroxyoctadecanoyl-[acyl-carrier protein] + NADP+ (R07763, EC 1.1.1.100). Catalysed by 3-oxoacyl-[acyl-carrier protein] reductase: AWM72_03575, AWM72_05170, AWM72_08905.
(3R)-3-Hydroxyoctadecanoyl-[acyl-carrier protein] => (2E)-Octadecenoyl-[acp]. (3R)-3-Hydroxyoctadecanoyl-[acyl-carrier protein] <=> (2E)-Octadecenoyl-[acp] + H2O (R07764, EC 2.3.1.-, 4.2.1.-). Catalysed by 3-hydroxyacyl-[acyl-carrier-protein] dehydratase: AWM72_08890.
(2E)-Octadecenoyl-[acp] => Octadecanoyl-[acyl-carrier protein]. (2E)-Octadecenoyl-[acp] + NADH + H+ <=> Octadecanoyl-[acyl-carrier protein] + NAD+ (R07765, EC 1.3.1.9). Catalysed by enoyl-[acyl-carrier protein] reductase II: AWM72_00510, AWM72_08915.

[Modules complete in this genome]
Fatty acid biosynthesis, elongation (M00083)
